Glycolysis / Gluconeogenesis in Gardnerella vaginalis
Subsystem of 2702.471 (emmamglass/bacterialvaginosis_interactions), a genome-scale metabolic model of Gardnerella vaginalis. It holds 15 reactions and 23 genes.
The model file names no subsystems; reactions are grouped by the subsystem or pathway that their identifiers have in BiGG, VMH, KEGG or MetaCyc, so a group may be only a fragment of its pathway.
The model names genes by KEGG entries, such as gva:HMPREF0424_0114. These are probably homologs, not this organism's own genes.

1. 1,6-Diphosphofructose aldolase (rxn38097_c), EC 4.1.2.13
   1,6-di-O-phosphonato-beta-D-fructofuranose ⇌ Glycerone-phosphate + Glyceraldehyde3-phosphate  (cytosol)
   Genes: gva:HMPREF0424_0114

2. Triosephosphate Isomerase (rxn33035_c), EC 5.3.1.1
   Glyceraldehyde3-phosphate ⇌ Glycerone-phosphate  (cytosol)
   Genes: tgy:X802_05030 or gva:HMPREF0424_0907

3. 3-phosphoglyceraldehyde dehydrogenase (rxn38113_c), EC 1.2.1.12, 1.2.1.59
   NAD + Phosphate + Glyceraldehyde3-phosphate ⇌ 1,3-Bisphospho-D-glycerate + NADH + H+  (cytosol)
   Genes: gvg:HMPREF0421_21168

4. 3-PGK (rxn38257_c), EC 2.7.2.3
   ATP + 3-Phosphoglycerate ⇌ ADP + 1,3-Bisphospho-D-glycerate  (cytosol)
   Genes: dsd:GD606_04755 or gva:HMPREF0424_0908

5. 2-Phospho-D-glycerate 2,3-phosphomutase (rxn35234_c), EC 5.4.2.1, 5.4.2.11, 5.4.2.12
   3-Phosphoglycerate ⇌ 2-Phospho-D-glycerate  (cytosol)
   Genes: nct:NMSP_1527 or ssah:HSISS4_00897 or noz:DMB37_07705 or gvg:HMPREF0421_20538 or bths:CNY62_11350 or bcho:BcFMB_06125

6. 14-3-2-protein (rxn37953_c), EC 4.2.1.11
   2-Phospho-D-glycerate ⇌ H2O + Phosphoenolpyruvate  (cytosol)
   Genes: gvg:HMPREF0421_20718

7. ATP:pyruvate 2-O-phosphotransferase (rxn35242_c), EC 2.7.1.40
   ADP + Phosphoenolpyruvate + H+ ⇌ ATP + Pyruvate  (cytosol)
   Genes: gva:HMPREF0424_0607

8. pyruvate dehydrogenase E1 component alpha subunit (rxn31361_c), EC 1.2.4.1, 2.2.1.6, 4.1.1.1
   Pyruvate + TPP + H+ → CO2 + 2-Hydroxyethyl-ThPP  (cytosol)
   Genes: gvg:HMPREF0421_20896

9. Phosphoglucomutase (rxn33867_c), EC 5.4.2.2, 5.4.2.5
   Glucose-1-phosphate ⇌ D-glucose-6-phosphate  (cytosol)
   Genes: scou:SCORR_v1c07590 or gva:HMPREF0424_0298

10. Glucose-6-Phosphate Isomerase (rxn34220_c), EC 5.1.3.15, 5.3.1.9
   D-glucose-6-phosphate ⇌ beta-D-Glucose 6-phosphate  (cytosol)
   Genes: gva:HMPREF0424_0343 or sniv:SFSGTM_15350

11. Glucose-6-Phosphate Isomerase (rxn33486_c), EC 5.3.1.9
   beta-D-Glucose 6-phosphate ⇌ D-fructose-6-phosphate  (cytosol)
   Genes: gva:HMPREF0424_0343 or sniv:SFSGTM_15350

12. Glucokinase (rxn33404_c), EC 2.7.1.1, 2.7.1.2
   ATP + beta-D-Glucose ⇌ ADP + H+ + beta-D-Glucose 6-phosphate  (cytosol)
   Genes: pmo:Pmob_0855 or bks:BBKW_1887

13. ALCOHOL-DEHYDROG-RXN (rxn38034_c), EC 1.1.1.1, 1.1.1.71
   Ethanol + NAD ⇌ NADH + H+ + Acetaldehyde  (cytosol)
   Genes: gvh:HMPREF9231_0240 or gvg:HMPREF0421_20841

14. ATP:alpha-D-glucose 6-phosphotransferase (rxn38359_c), EC 2.7.1.1, 2.7.1.2
   ATP + ALPHA-D-GLUCOSE ⇌ ADP + H+ + 6-O-phosphonato-alpha-D-glucopyranose  (cytosol)
   Genes: pmo:Pmob_0855 or bks:BBKW_1887

15. RXN-6182 (rxn38399_c), EC 5.3.1.9
   6-O-phosphonato-alpha-D-glucopyranose ⇌ 6-O-phosphonato-beta-D-fructofuranose  (cytosol)
   Genes: gva:HMPREF0424_0343 or sniv:SFSGTM_15350